AGORA2 Clostridioides difficile ATCC 9689: Ubiquinone and other terpenoid-quinone biosynthesis
Organism: Clostridioides difficile ATCC 9689
18 reactions and 3 genes.

reaction | equation | compartment | EC | gene rule | PMID
AMMQT8r: S-adenosylmethione:2-demthylmenaquinone methyltransferase (menaquinone 8) | 2-Demethylmenaquinone 8 + S-Adenosyl-L-methionine ⇌ S-Adenosyl-L-homocysteine + H+ + Menaquinone 8 | cytosol | - | - | -
CHDHR: Chorismate dehydratase | chorismate → 3-[(1-Carboxyvinyl)oxy]benzoate + H2O | cytosol | - | - | -
ADXFTSNT: Aminodeoxyfutalosine synthase | 3-[(1-Carboxyvinyl)oxy]benzoate + S-Adenosyl-L-methionine + H2O → 6-Amino-6-deoxyfutalosine + Bicarbonate + L-methionine | cytosol | - | - | -
ADXFTNS: Aminodeoxyfutalosine nucleosidase | 6-Amino-6-deoxyfutalosine + H2O → Adenine + Dehypoxanthine futalosinate + H+ | cytosol | - | - | -
DXFTOR: Dehypoxanthine futalosine:S-adenosyl-L-methionine oxidoreductase (cyclizing) | S-Adenosyl-L-methionine + Dehypoxanthine futalosinate → Cyclic dehypoxanthine futalosine + 5-Deoxyadenosine + H+ + L-methionine | cytosol | - | - | -
DH6NPHS: 1,4-dihydroxy-6-naphthoate synthase (predicted reaction) | Cyclic dehypoxanthine futalosine → 1,4-dihydroxy-6-naphthoate + D-Glyceraldehyde | cytosol | - | - | -
DH6NAOT4: 1,4-dihydroxy-6-naphthoate octaprenyltransferase (predicted reaction) | 1,4-dihydroxy-6-naphthoate + H+ + all-trans-Octaprenyl diphosphate → 2-Demethylmenaquinol 8 + CO2 + Diphosphate | cytosol | - | - | -
AMMQLT8: S-adenosylmethione:2-demthylmenaquinole methyltransferase (menaquinone 8) | 2-Demethylmenaquinol 8 + S-Adenosyl-L-methionine → S-Adenosyl-L-homocysteine + H+ + Menaquinol 8 | cytosol | 2.1.1.163 | - | -
CHRPL: Chorismate pyruvate lyase | chorismate → 4-hydroxybenzoate + Pyruvate | cytosol | 4.1.3.40 | - | -
HBZOPT: Hydroxybenzoate octaprenyltransferase | 4-hydroxybenzoate + all-trans-Octaprenyl diphosphate → 3-Octaprenyl-4-hydroxybenzoate + Diphosphate | cytosol | 2.5.1.39 | - | -
OPHBDC: Octaprenyl-hydroxybenzoate decarboxylase | 3-Octaprenyl-4-hydroxybenzoate + H+ → 2-Octaprenylphenol + CO2 | cytosol | 4.1.1.- | WP_009897704.1 | -
OPHHX3: 2-Octaprenylphenol hydroxylase (anaerobic) | 2-Octaprenylphenol + 2 ATP + 3 H2O + NAD+ → 2-Octaprenyl-6-hydroxyphenol + 2 ADP + 3 H+ + NADH + 2 phosphate | cytosol | - | - | -
OHPHM: 2-octaprenyl-6-hydroxyphenol methylase | 2-Octaprenyl-6-hydroxyphenol + S-Adenosyl-L-methionine → 2-Octaprenyl-6-methoxyphenol + S-Adenosyl-L-homocysteine + H+ | cytosol | 2.1.1.222, 2.1.1.64 | - | -
OMPHHX3: 2-octaprenyl-6-methoxyphenol hydroxylase (anaerobic) | 2-Octaprenyl-6-methoxyphenol + 2 ATP + 3 H2O + NAD+ → 2-Octaprenyl-6-methoxy-1,4-benzoquinol + 2 ADP + 3 H+ + NADH + 2 phosphate | cytosol | 1.14.13.- | - | -
OMBZLM: 2-Octaprenyl-6-methoxy-benzoquinol methylase | 2-Octaprenyl-6-methoxy-1,4-benzoquinol + S-Adenosyl-L-methionine → 2-Octaprenyl-3-methyl-6-methoxy- 1,4-benzoquinol + S-Adenosyl-L-homocysteine + H+ | cytosol | 2.1.1.201 | - | -
OMMBLHX3: 2-Octaprenyl-3-methyl-6-methoxy-1,4-benzoquinol hydroxylase (anaerobic) | 2-Octaprenyl-3-methyl-6-methoxy- 1,4-benzoquinol + 2 ATP + 3 H2O + NAD+ → 2-Octaprenyl-3-methyl-5-hydroxy-6-methoxy-1,4-benzoquinol + 2 ADP + 3 H+ + NADH + 2 phosphate | cytosol | 1.14.13.- | - | -
DMQMT: 3-Dimethylubiquinonol 3-methyltransferase | 2-Octaprenyl-3-methyl-5-hydroxy-6-methoxy-1,4-benzoquinol + S-Adenosyl-L-methionine → S-Adenosyl-L-homocysteine + H+ + Ubiquinol-8 | cytosol | 2.1.1.64 | - | -
DHNAS: 1,4-dihydroxy-2-naphthoyl-CoA synthase | H+ + O-Succinylbenzoyl-CoA → 1,4-Dihydroxy-2-naphthoyl-CoA + H2O | cytosol | - | WP_009895827.1 or M018_RS0116885 | -